Pathway: Nucleotide metabolism - Phytohabitans suffuscus
KEGG pathway psuu01232
Organism: Phytohabitans suffuscus (Prokaryotes > Bacteria > Actinomycetota > Phytohabitans)
Derived from the reference map by orthology, which does not show that the pathway is active here.
Class: Pathway map

## Deoxyribonucleotide biosynthesis, ADP/GDP/CDP/UDP => dATP/dGTP/dCTP/dUTP (module M00053, complete in this genome)
1) ADP => dADP. dADP + Thioredoxin disulfide + H2O <=> Thioredoxin + ADP (R02017, EC 1.17.4.1). Catalysed by ribonucleoside-diphosphate reductase alpha chain: nrdA (Psuf_051270), Psuf_072300; ribonucleoside-diphosphate reductase beta chain: Psuf_072320.
2) dADP <=> dATP. ATP + dADP <=> ADP + dATP (R01137, EC 2.7.4.6). Catalysed by nucleoside-diphosphate kinase: ndk (Psuf_018080), Psuf_061830.
3) New starting compound: GDP => dGDP. dGDP + Thioredoxin disulfide + H2O <=> GDP + Thioredoxin (R02019, EC 1.17.4.1). Catalysed by ribonucleoside-diphosphate reductase alpha chain: nrdA, Psuf_072300; ribonucleoside-diphosphate reductase beta chain: Psuf_072320.
4) dGDP <=> dGTP. ATP + dGDP <=> ADP + dGTP (R01857, EC 2.7.4.6). Catalysed by nucleoside-diphosphate kinase: ndk, Psuf_061830.
5) New starting compound: CDP => dCDP. dCDP + Thioredoxin disulfide + H2O <=> Thioredoxin + CDP (R02024, EC 1.17.4.1). Catalysed by ribonucleoside-diphosphate reductase alpha chain: nrdA, Psuf_072300; ribonucleoside-diphosphate reductase beta chain: Psuf_072320.
6) dCDP <=> dCTP. ATP + dCDP <=> ADP + dCTP (R02326, EC 2.7.4.6). Catalysed by nucleoside-diphosphate kinase: ndk, Psuf_061830.
7) New starting compound: UDP <=> dUDP. dUDP + Thioredoxin disulfide + H2O <=> Thioredoxin + UDP (R02018, EC 1.17.4.1). Catalysed by ribonucleoside-diphosphate reductase alpha chain: nrdA, Psuf_072300; ribonucleoside-diphosphate reductase beta chain: Psuf_072320.
8) dUDP <=> dUTP. ATP + dUDP <=> ADP + dUTP (R02331, EC 2.7.4.6). Catalysed by nucleoside-diphosphate kinase: ndk, Psuf_061830.

## Pyrimidine deoxyribonucleotide biosynthesis, UDP => dTTP (module M00938, complete in this genome)
1) UDP <=> dUDP. Reaction R02018 (nrdA, Psuf_072300, Psuf_072320), as in step 7 of module M00053.
2) dUDP <=> dUTP. Reaction R02331 (ndk, Psuf_061830), as in step 8 of module M00053.
3) dUTP => dUMP. dUTP + H2O <=> dUMP + Diphosphate (R02100, EC 3.6.1.23). Catalysed by dUTP diphosphatase: dut (Psuf_051670).
4) dUMP => dTMP. dUMP + 5,10-Methylenetetrahydrofolate <=> Dihydrofolate + dTMP (R02101, EC 2.1.1.45). Catalysed by thymidylate synthase: Psuf_061850. Alternatively: 5,10-Methylenetetrahydrofolate + dUMP + NADPH + H+ <=> Tetrahydrofolate + dTMP + NADP+ (R06613, EC 2.1.1.148). Catalysed by thymidylate synthase (FAD): thyX (Psuf_050420).
5) dTMP => dTDP. ATP + dTMP <=> ADP + dTDP (R02094, EC 2.7.4.9). Catalysed by dTMP kinase: Psuf_015870, tmk (Psuf_037560), Psuf_037570, Psuf_045730, Psuf_065910.
6) dTDP <=> dTTP. ATP + dTDP <=> ADP + dTTP (R02093, EC 2.7.4.6). Catalysed by nucleoside-diphosphate kinase: ndk, Psuf_061830.

## Guanine ribonucleotide biosynthesis, IMP => GDP,GTP (module M00050, complete in this genome)
1) IMP => Xanthosine 5'-phosphate. IMP + NAD+ + H2O <=> Xanthosine 5'-phosphate + NADH + H+ (R01130, EC 1.1.1.205). Catalysed by IMP dehydrogenase: guaB_1 (Psuf_041450), guaB_2 (Psuf_041460).
2) Xanthosine 5'-phosphate => GMP. ATP + Xanthosine 5'-phosphate + Ammonia <=> AMP + Diphosphate + GMP (R01230, EC 6.3.5.2). Catalysed by GMP synthase (glutamine-hydrolysing): guaA_2 (Psuf_041520). Alternatively: ATP + Xanthosine 5'-phosphate + L-Glutamine + H2O <=> AMP + Diphosphate + GMP + L-Glutamate (R01231, EC 6.3.5.2). Catalysed by GMP synthase (glutamine-hydrolysing): guaA_2.
3) GMP <=> GDP. ATP + GMP <=> ADP + GDP (R00332, EC 2.7.4.8). Catalysed by guanylate kinase: Psuf_063880.
4) GDP <=> GTP. ATP + GDP <=> ADP + GTP (R00330, EC 2.7.4.6). Catalysed by nucleoside-diphosphate kinase: ndk, Psuf_061830.

## Pyrimidine ribonucleotide biosynthesis, UMP => UDP/UTP,CDP/CTP (module M00052, complete in this genome)
1) UMP <=> UDP. ATP + UMP <=> ADP + UDP (R00158, EC 2.7.4.22). Catalysed by uridylate kinase: pyrH (Psuf_049380).
2) UDP <=> UTP. ATP + UDP <=> ADP + UTP (R00156, EC 2.7.4.6). Catalysed by nucleoside-diphosphate kinase: ndk, Psuf_061830.
3) UTP => CTP. ATP + UTP + Ammonia <=> ADP + Orthophosphate + CTP (R00571, EC 6.3.4.2). Catalysed by CTP synthase: Psuf_064910, Psuf_064930. Alternatively: ATP + UTP + L-Glutamine + H2O <=> ADP + Orthophosphate + CTP + L-Glutamate (R00573, EC 6.3.4.2). Catalysed by CTP synthase: Psuf_064910, Psuf_064930.
4) CTP <=> CDP. ATP + CDP <=> ADP + CTP (R00570, EC 2.7.4.6). Catalysed by nucleoside-diphosphate kinase: ndk, Psuf_061830.

## Adenine ribonucleotide degradation, AMP => Urate (module M00958, complete in this genome)
1) AMP => IMP. Reaction R00181. No gene is listed for this step.
2) IMP => Inosine. IMP + H2O <=> Inosine + Orthophosphate (R01126, EC 3.1.3.5). Catalysed by 5'-nucleotidase: Psuf_041700; 5'-nucleotidase: Psuf_006780; 5'/3'-nucleotidase: surE (Psuf_014760).
3) From the substrate of step 1: AMP => Adenosine. AMP + H2O <=> Adenosine + Orthophosphate (R00183, EC 3.1.3.5). Catalysed by 5'-nucleotidase: Psuf_041700; 5'-nucleotidase: Psuf_006780; 5'/3'-nucleotidase: surE.
4) Adenosine => Inosine. Adenosine + H2O <=> Inosine + Ammonia (R01560, EC 3.5.4.4). Catalysed by adenosine deaminase: Psuf_009030, add1 (Psuf_026030).
5) Inosine <=> Hypoxanthine. Inosine + Orthophosphate <=> Hypoxanthine + alpha-D-Ribose 1-phosphate (R01863, EC 2.4.2.1). Catalysed by purine-nucleoside phosphorylase: deoD (Psuf_030590).
6) Hypoxanthine => Xanthine. Hypoxanthine + NAD+ + H2O <=> Xanthine + NADH + H+ (R01768, EC 1.17.1.4). Catalysed by xanthine dehydrogenase YagR molybdenum-binding subunit: Psuf_035320, Psuf_072950; xanthine dehydrogenase YagS FAD-binding subunit: Psuf_035310, Psuf_072940; xanthine dehydrogenase YagT iron-sulfur-binding subunit: Psuf_035300, Psuf_072930, Psuf_076420.
7) Xanthine => Urate. Xanthine + NAD+ + H2O <=> Urate + NADH + H+ (R02103, EC 1.17.1.4). Catalysed by xanthine dehydrogenase YagR molybdenum-binding subunit: Psuf_035320, Psuf_072950; xanthine dehydrogenase YagS FAD-binding subunit: Psuf_035310, Psuf_072940; xanthine dehydrogenase YagT iron-sulfur-binding subunit: Psuf_035300, Psuf_072930, Psuf_076420.

## Adenine ribonucleotide biosynthesis, IMP => ADP,ATP (module M00049, complete in this genome)
1) IMP => N6-(1,2-Dicarboxyethyl)-AMP. GTP + IMP + L-Aspartate <=> GDP + Orthophosphate + N6-(1,2-Dicarboxyethyl)-AMP (R01135, EC 6.3.4.4). Catalysed by adenylosuccinate synthase: purA (Psuf_030970).
2) N6-(1,2-Dicarboxyethyl)-AMP => AMP. N6-(1,2-Dicarboxyethyl)-AMP <=> Fumarate + AMP (R01083, EC 4.3.2.2). Catalysed by adenylosuccinate lyase: Psuf_034280.
3) AMP <=> ADP. ATP + AMP <=> 2 ADP (R00127, EC 2.7.4.3). Catalysed by adenylate kinase: adk_1 (Psuf_034910), adk_2 (Psuf_040560).
4) ADP <=> ATP. ATP + NDP <=> ADP + Nucleoside triphosphate (R00331, EC 2.7.4.6). Catalysed by nucleoside-diphosphate kinase: ndk, Psuf_061830.

## Guanine ribonucleotide degradation, GMP => Urate (module M00959, complete in this genome)
1) GMP => Guanosine. GMP + H2O <=> Guanosine + Orthophosphate (R01227, EC 3.1.3.5). Catalysed by 5'-nucleotidase: Psuf_041700; 5'-nucleotidase: Psuf_006780; 5'/3'-nucleotidase: surE.
2) Guanosine <=> Guanine. Guanosine + Orthophosphate <=> Guanine + alpha-D-Ribose 1-phosphate (R02147, EC 2.4.2.1). Catalysed by purine-nucleoside phosphorylase: deoD.
3) Guanine => Xanthine. Guanine + H2O <=> Xanthine + Ammonia (R01676, EC 3.5.4.3). Catalysed by guanine deaminase: Psuf_065050.
4) Xanthine => Urate. Reaction R02103 (Psuf_035320, Psuf_072950, Psuf_035310, Psuf_072940, Psuf_035300, Psuf_072930, Psuf_076420), as in step 7 of module M00958.

## Further reactions
  Adenine <=> AMP. AMP + Diphosphate <=> Adenine + 5-Phospho-alpha-D-ribose 1-diphosphate (R00190, EC 2.4.2.7). Catalysed by adenine phosphoribosyltransferase: apt (Psuf_031510), Psuf_063210.
  Hypoxanthine => IMP. IMP + Diphosphate <=> Hypoxanthine + 5-Phospho-alpha-D-ribose 1-diphosphate (R01132, EC 2.4.2.8). Catalysed by hypoxanthine phosphoribosyltransferase: Psuf_029760, Psuf_029770.
  GMP => IMP. IMP + Ammonia + NADP+ <=> GMP + NADPH + H+ (R01134, EC 1.7.1.7). Catalysed by GMP reductase: Psuf_025600.
  dGTP => Deoxyguanosine. dGTP + H2O <=> Deoxyguanosine + Triphosphate (R01856, EC 3.1.5.1). Catalysed by dGTPase: dgt_1 (Psuf_016780), dgt_2 (Psuf_034810).
  dGMP => Deoxyguanosine. dGMP + H2O <=> Deoxyguanosine + Orthophosphate (R01968, EC 3.1.3.5). Catalysed by 5'-nucleotidase: Psuf_041700; 5'-nucleotidase: Psuf_006780; 5'/3'-nucleotidase: surE.
  Deoxyguanosine <=> Guanine. Deoxyguanosine + Orthophosphate <=> Guanine + 2-Deoxy-D-ribose 1-phosphate (R01969, EC 2.4.2.1). Catalysed by purine-nucleoside phosphorylase: deoD.
  Guanine => GMP. GMP + Diphosphate <=> Guanine + 5-Phospho-alpha-D-ribose 1-diphosphate (R01229, EC 2.4.2.8). Catalysed by hypoxanthine phosphoribosyltransferase: Psuf_029760, Psuf_029770.
  dGMP <=> dGDP. ATP + dGMP <=> ADP + dGDP (R02090, EC 2.7.4.8). Catalysed by guanylate kinase: Psuf_063880.
  Uracil => UMP. UMP + Diphosphate <=> Uracil + 5-Phospho-alpha-D-ribose 1-diphosphate (R00966, EC 2.4.2.9). Catalysed by uracil phosphoribosyltransferase: upp (Psuf_025830); pyrimidine operon attenuation protein / uracil phosphoribosyltransferase: Psuf_063770.
  UMP => Uridine. UMP + H2O <=> Uridine + Orthophosphate (R00963, EC 3.1.3.5). Catalysed by 5'-nucleotidase: Psuf_041700; 5'-nucleotidase: Psuf_006780; 5'/3'-nucleotidase: surE.
  Uridine => UMP. ATP + Uridine <=> ADP + UMP (R00964, EC 2.7.1.48). Catalysed by uridine kinase: Psuf_078360, Psuf_094270.
  Uridine => UMP. GTP + Uridine <=> GDP + UMP (R00968, EC 2.7.1.48). Catalysed by uridine kinase: Psuf_078360, Psuf_094270.
  Uridine => Uracil. Uridine + H2O <=> Uracil + D-Ribose (R01080, EC 3.2.2.3). Catalysed by inosine/uridine nucleosidase: rihA (Psuf_053610).
  CMP => Cytidine. CMP + H2O <=> Cytidine + Orthophosphate (R00511, EC 3.1.3.5). Catalysed by 5'-nucleotidase: Psuf_041700; 5'-nucleotidase: Psuf_006780; 5'/3'-nucleotidase: surE.
  Cytidine => CMP. ATP + Cytidine <=> ADP + CMP (R00513, EC 2.7.1.48). Catalysed by uridine kinase: Psuf_078360, Psuf_094270.
  CMP <=> CDP. ATP + CMP <=> ADP + CDP (R00512, EC 2.7.4.25). Catalysed by CMP/dCMP kinase: cmk (Psuf_065080).
  Cytidine => CMP. GTP + Cytidine <=> GDP + CMP (R00517, EC 2.7.1.48). Catalysed by uridine kinase: Psuf_078360, Psuf_094270.
  Cytidine => Uridine. Cytidine + H2O <=> Uridine + Ammonia (R01878, EC 3.5.4.5). Catalysed by cytidine deaminase: Psuf_026080.
  dUMP => dUDP. ATP + dUMP <=> ADP + dUDP (R02098, EC 2.7.4.9). Catalysed by dTMP kinase: Psuf_015870, tmk, Psuf_037570, Psuf_045730, Psuf_065910.
  dUMP => Deoxyuridine. dUMP + H2O <=> Deoxyuridine + Orthophosphate (R02102, EC 3.1.3.5). Catalysed by 5'-nucleotidase: Psuf_041700; 5'-nucleotidase: Psuf_006780; 5'/3'-nucleotidase: surE.
  dCMP => Deoxycytidine. dCMP + H2O <=> Deoxycytidine + Orthophosphate (R01664, EC 3.1.3.5). Catalysed by 5'-nucleotidase: Psuf_041700; 5'-nucleotidase: Psuf_006780; 5'/3'-nucleotidase: surE.
  dCMP <=> dCDP. ATP + dCMP <=> ADP + dCDP (R01665, EC 2.7.4.25). Catalysed by CMP/dCMP kinase: cmk.
  Deoxycytidine => Deoxyuridine. Deoxycytidine + H2O <=> Deoxyuridine + Ammonia (R02485, EC 3.5.4.5). Catalysed by cytidine deaminase: Psuf_026080.
  dCTP => dUTP. dCTP + H2O <=> dUTP + Ammonia (R02325, EC 3.5.4.13). Catalysed by dCTP deaminase: dcd (Psuf_031760).
  dTMP => Thymidine. dTMP + H2O <=> Thymidine + Orthophosphate (R01569, EC 3.1.3.5). Catalysed by 5'-nucleotidase: Psuf_041700; 5'-nucleotidase: Psuf_006780; 5'/3'-nucleotidase: surE.
  Thymidine <=> Thymine. Thymidine + Orthophosphate <=> Thymine + 2-Deoxy-D-ribose 1-phosphate (R01570, EC 2.4.2.4). Catalysed by thymidine phosphorylase: deoA (Psuf_026070).
  dTTP => dTMP. dTTP + H2O <=> dTMP + Diphosphate (R11323, EC 3.6.1.-). Catalysed by nucleoside triphosphate pyrophosphatase: Psuf_025530.
  Inosine => Hypoxanthine. Inosine + H2O <=> Hypoxanthine + D-Ribose (R01770, EC 3.2.2.2). Catalysed by inosine/uridine nucleosidase: rihA.
  Adenosine <=> AMP. ATP + Adenosine <=> ADP + AMP (R00185, EC 2.7.1.20). Catalysed by adenosine kinase: Psuf_082890.
  Adenosine <=> Adenine. Adenosine + Orthophosphate <=> Adenine + alpha-D-Ribose 1-phosphate (R01561, EC 2.4.2.1). Catalysed by purine-nucleoside phosphorylase: deoD.
  Xanthine => Xanthosine 5'-phosphate. Xanthosine 5'-phosphate + Diphosphate <=> Xanthine + 5-Phospho-alpha-D-ribose 1-diphosphate (R02142, EC 2.4.2.8). Catalysed by hypoxanthine phosphoribosyltransferase: Psuf_029760, Psuf_029770.
  Xanthosine 5'-phosphate => Xanthosine. Xanthosine 5'-phosphate + H2O <=> Xanthosine + Orthophosphate (R02719, EC 3.1.3.5). Catalysed by 5'-nucleotidase: Psuf_041700; 5'-nucleotidase: Psuf_006780; 5'/3'-nucleotidase: surE.
  Xanthosine <=> Xanthine. Xanthosine + Orthophosphate <=> Xanthine + alpha-D-Ribose 1-phosphate (R02297, EC 2.4.2.1). Catalysed by purine-nucleoside phosphorylase: deoD.
  UTP => UMP. UTP + H2O <=> UMP + Diphosphate (R00662, EC 3.6.1.-). Catalysed by nucleoside triphosphate pyrophosphatase: Psuf_025530.
  CTP => CMP. CTP + H2O <=> CMP + Diphosphate (R00515, EC 3.6.1.-). Catalysed by nucleoside triphosphate pyrophosphatase: Psuf_025530.
  XTP => Xanthosine 5'-phosphate. XTP + H2O <=> Xanthosine 5'-phosphate + Diphosphate (R02720, EC 3.6.1.66). Catalysed by XTP/dITP diphosphohydrolase: Psuf_022410.
  dIDP <=> dITP. ATP + dIDP <=> ADP + dITP (R03530, EC 2.7.4.6). Catalysed by nucleoside-diphosphate kinase: ndk, Psuf_061830.
  dITP => 2'-Deoxyinosine 5'-phosphate. dITP + H2O <=> 2'-Deoxyinosine 5'-phosphate + Diphosphate (R03531, EC 3.6.1.66). Catalysed by XTP/dITP diphosphohydrolase: Psuf_022410.
  2'-Deoxyinosine 5'-phosphate => Deoxyinosine. 2'-Deoxyinosine 5'-phosphate + H2O <=> Deoxyinosine + Orthophosphate (R12958, EC 3.1.3.5). Catalysed by 5'-nucleotidase: Psuf_041700; 5'-nucleotidase: Psuf_006780; 5'/3'-nucleotidase: surE.
  Deoxyinosine <=> Hypoxanthine. Deoxyinosine + Orthophosphate <=> Hypoxanthine + 2-Deoxy-D-ribose 1-phosphate (R02748, EC 2.4.2.1). Catalysed by purine-nucleoside phosphorylase: deoD.
  IDP <=> ITP. ATP + IDP <=> ADP + ITP (R00722, EC 2.7.4.6). Catalysed by nucleoside-diphosphate kinase: ndk, Psuf_061830.
  dAMP <=> dADP. ATP + dAMP <=> ADP + dADP (R01547, EC 2.7.4.3). Catalysed by adenylate kinase: adk_1, adk_2.
  dAMP => Deoxyadenosine. dAMP + H2O <=> Deoxyadenosine + Orthophosphate (R02088, EC 3.1.3.5). Catalysed by 5'-nucleotidase: Psuf_041700; 5'-nucleotidase: Psuf_006780; 5'/3'-nucleotidase: surE.
  Deoxyadenosine => Deoxyinosine. Deoxyadenosine + H2O <=> Deoxyinosine + Ammonia (R02556, EC 3.5.4.4). Catalysed by adenosine deaminase: Psuf_009030, add1.
  Deoxyadenosine <=> Adenine. Deoxyadenosine + Orthophosphate <=> Adenine + 2-Deoxy-D-ribose 1-phosphate (R02557, EC 2.4.2.1). Catalysed by purine-nucleoside phosphorylase: deoD.

## Modules complete in this genome
  Adenine ribonucleotide biosynthesis, IMP => ADP,ATP (M00049)
  Guanine ribonucleotide biosynthesis, IMP => GDP,GTP (M00050)
  Pyrimidine ribonucleotide biosynthesis, UMP => UDP/UTP,CDP/CTP (M00052)
  Deoxyribonucleotide biosynthesis, ADP/GDP/CDP/UDP => dATP/dGTP/dCTP/dUTP (M00053)
  Pyrimidine deoxyribonucleotide biosynthesis, UDP => dTTP (M00938)
  Guanine ribonucleotide degradation, GMP => Urate (M00959)
  Adenine ribonucleotide degradation, AMP => Urate (M00958)
